1-Acyl-sn-glycero-3-phosphoglycerol (N-C12:0) metabolism (SMP0697592)

Organism: Citrobacter amalonaticus Y19
Category: Metabolite Pathway / Metabolic
Propagated by homology from SMP0653493

Description:
The metabolism of 1-Acyl-sn-glycero-3-phosphoethanolamine compounds represents a tightly coordinated sequence of biosynthetic and degradative processes that connect lipid metabolism with central carbon pathways such as glycolysis. The pathway typically begins with the formation of glycerol 3-phosphate, generated through the NADPH-dependent reduction of dihydroxyacetone phosphate (DHAP) by glycerol-3-phosphate dehydrogenase, linking the lipid pathway to glycolytic intermediates. This glycerol 3-phosphate then serves as a foundational scaffold for phospholipid biosynthesis. In the first acylation step, glycerol-3-phosphate acyltransferase transfers an acyl group from a corresponding acyl-CoA (such as lauroyl-, myristoyl-, or palmitoyl-CoA) to the sn-1 position, producing a lysophosphatidic acid (LysoPA) species. A second acyl chain, typically unsaturated, is added at the sn-2 position by 1-acylglycerol-3-phosphate O-acyltransferase, forming a fully acylated phosphatidic acid (PA). This PA is then activated by CDP-diglyceride synthetase using cytidine triphosphate (CTP) to yield CDP-diacylglycerol (CDP-DG), a key intermediate in the biosynthesis of phospholipids. Through the action of phosphatidylserine synthase, L-serine is incorporated to form phosphatidylserine (PS), which is subsequently decarboxylated by phosphatidylserine decarboxylase to produce phosphatidylethanolamine (PE). This PE can then undergo N-acylation of its ethanolamine headgroup, catalyzed by phospholipase A1, which transfers an additional acyl group (often saturated) from an acyl-CoA to form 1-Acyl-sn-glycero-3-phosphoethanolamine (N-acyl-PE). At this point, the N-acyl-PE molecule may function as a membrane-associated signaling or structural lipid. However, it can also be routed back into central metabolism. Glycerophosphoryl diester phosphodiesterase hydrolyzes the compound to yield 1-acyl-sn-glycerol 3-phosphate, ethanolamine, and a proton. The liberated ethanolamine is further catabolized by ethanolamine ammonia-lyase, which converts it into acetaldehyde and ammonia. Acetaldehyde is then oxidized by acetaldehyde dehydrogenase in the presence of NAD⁺ and Coenzyme A to form acetyl-CoA, a core metabolic intermediate that feeds directly into the TCA cycle or glycolysis via the acetyl-CoA.